Biosynthesis of amino acids - Chlamydia trachomatis D-LC
KEGG pathway ctf01230
Organism: Chlamydia trachomatis D-LC (Prokaryotes > Bacteria > Chlamydiota > Chlamydia)
Genes are placed on KEGG's reference pathway by orthology. The organism may not use every step.
Class: Pathway map

This map presents a modular architecture of the biosynthesis pathways of twenty amino acids, which may be viewed as consisting of the core part and its extensions. The core part is the KEGG module for conversion of three-carbon compounds from glyceraldehyde-3P to pyruvate, together with the pathways around serine and glycine. This KEGG module is the most conserved one in the KEGG MODULE database and is found in almost all the completely sequenced genomes. The extensions are the pathways containing the reaction modules RM001, RM033, RM032, and RM002 for biosynthesis of branched-chain amino acids (left) and basic amino acids (bottom), and the pathways for biosynthesis of histidine and aromatic amino acids (top right). It is interesting to note that the so-called essential amino acids that cannot be synthesized in human and other organisms generally appear in these extensions. Furthermore, the bottom extension of basic amino acids appears to be most divergent containing multiple pathways for lysine biosynthesis and multiple gene sets for arginine biosynthesis.

Shikimate pathway, phosphoenolpyruvate + erythrose-4P => chorismate (module M00022, complete in this genome)
Step 1: Phosphoenolpyruvate + D-Erythrose 4-phosphate => 2-Dehydro-3-deoxy-D-arabino-heptonate 7-phosphate. Phosphoenolpyruvate + D-Erythrose 4-phosphate + H2O <=> 2-Dehydro-3-deoxy-D-arabino-heptonate 7-phosphate + Orthophosphate (R01826, EC 2.5.1.54). Catalysed by 3-deoxy-7-phosphoheptulonate synthase: aroG (CTDLC_0382).
Step 2: 2-Dehydro-3-deoxy-D-arabino-heptonate 7-phosphate => 3-Dehydroquinate. 2-Dehydro-3-deoxy-D-arabino-heptonate 7-phosphate <=> 3-Dehydroquinate + Orthophosphate (R03083, EC 4.2.3.4). Catalysed by 3-dehydroquinate synthase: aroB (CTDLC_0369).
Step 3: 3-Dehydroquinate => 3-Dehydroshikimate. 3-Dehydroquinate <=> 3-Dehydroshikimate + H2O (R03084, EC 4.2.1.10). Catalysed by 3-dehydroquinate dehydratase / shikimate dehydrogenase: aroDE (CTDLC_0370).
Step 4: 3-Dehydroshikimate => Shikimate. Shikimate + NADP+ <=> 3-Dehydroshikimate + NADPH + H+ (R02413, EC 1.1.1.25). Catalysed by 3-dehydroquinate dehydratase / shikimate dehydrogenase: aroDE.
Step 5: Shikimate => Shikimate 3-phosphate. ATP + Shikimate <=> ADP + Shikimate 3-phosphate (R02412, EC 2.7.1.71). Catalysed by shikimate kinase: aroL (CTDLC_0367).
Step 6: Shikimate 3-phosphate => 5-O-(1-Carboxyvinyl)-3-phosphoshikimate. Phosphoenolpyruvate + Shikimate 3-phosphate <=> Orthophosphate + 5-O-(1-Carboxyvinyl)-3-phosphoshikimate (R03460, EC 2.5.1.19). Catalysed by 3-phosphoshikimate 1-carboxyvinyltransferase: aroA (CTDLC_0366).
Step 7: 5-O-(1-Carboxyvinyl)-3-phosphoshikimate => Chorismate. 5-O-(1-Carboxyvinyl)-3-phosphoshikimate <=> Chorismate + Orthophosphate (R01714, EC 4.2.3.5). Catalysed by chorismate synthase: aroC (CTDLC_0368).

Glycolysis, core module involving three-carbon compounds (module M00002, complete in this genome)
Step 1: Glycerone phosphate <=> D-Glyceraldehyde 3-phosphate. D-Glyceraldehyde 3-phosphate <=> Glycerone phosphate (R01015, EC 5.3.1.1). Catalysed by triosephosphate isomerase (TIM): tpiA (CTDLC_0328).
Step 2: D-Glyceraldehyde 3-phosphate <=> 3-Phospho-D-glyceroyl phosphate. D-Glyceraldehyde 3-phosphate + Orthophosphate + NAD+ <=> 3-Phospho-D-glyceroyl phosphate + NADH + H+ (R01061, EC 1.2.1.12). Catalysed by glyceraldehyde 3-phosphate dehydrogenase (phosphorylating): gapA (CTDLC_0505).
Step 3: 3-Phospho-D-glyceroyl phosphate <=> 3-Phospho-D-glycerate. ATP + 3-Phospho-D-glycerate <=> ADP + 3-Phospho-D-glyceroyl phosphate (R01512, EC 2.7.2.3). Catalysed by phosphoglycerate kinase: pgk (CTDLC_0693).
Step 4: 3-Phospho-D-glycerate <=> 2-Phospho-D-glycerate. 2-Phospho-D-glycerate <=> 3-Phospho-D-glycerate (R01518, EC 5.4.2.11). Catalysed by 2,3-bisphosphoglycerate-dependent phosphoglycerate mutase: pgm (CTDLC_0722).
Step 5: 2-Phospho-D-glycerate <=> Phosphoenolpyruvate. 2-Phospho-D-glycerate <=> Phosphoenolpyruvate + H2O (R00658, EC 4.2.1.11). Catalysed by enolase 1/2/3: eno (CTDLC_0587).
Step 6: Phosphoenolpyruvate => Pyruvate. ATP + Pyruvate <=> ADP + Phosphoenolpyruvate (R00200, EC 2.7.1.40). Catalysed by pyruvate kinase: pykF (CTDLC_0332).

Pentose phosphate pathway, non-oxidative phase, fructose-6P => ribose-5P (module M00007, complete in this genome)
Step 1: D-Fructose 6-phosphate + D-Glyceraldehyde 3-phosphate <=> D-Erythrose 4-phosphate + D-Xylulose 5-phosphate (R01067, EC 2.2.1.1). Catalysed by transketolase: tktB (CTDLC_0750).
Step 2: D-Erythrose 4-phosphate + D-Fructose 6-phosphate <=> Sedoheptulose 7-phosphate + D-Glyceraldehyde 3-phosphate. Sedoheptulose 7-phosphate + D-Glyceraldehyde 3-phosphate <=> D-Erythrose 4-phosphate + D-Fructose 6-phosphate (R08575, EC 2.2.1.2). Catalysed by transaldolase: tal (CTDLC_0313).
Step 3: Sedoheptulose 7-phosphate + D-Glyceraldehyde 3-phosphate <=> D-Ribose 5-phosphate + D-Xylulose 5-phosphate (R01641, EC 2.2.1.1). Catalysed by transketolase: tktB.
Step 4: D-Xylulose 5-phosphate <=> D-Ribulose 5-phosphate. D-Ribulose 5-phosphate <=> D-Xylulose 5-phosphate (R01529, EC 5.1.3.1). Catalysed by ribulose-phosphate 3-epimerase: araD (CTDLC_0121).
Step 5: D-Ribulose 5-phosphate <=> D-Ribose 5-phosphate. D-Ribose 5-phosphate <=> D-Ribulose 5-phosphate (R01056, EC 5.3.1.6). Catalysed by ribose 5-phosphate isomerase A: rpiA (CTDLC_0213).

Lysine biosynthesis, DAP aminotransferase pathway, aspartate => lysine (module M00527, partly present)
Step 1: L-Aspartate => 4-Phospho-L-aspartate. ATP + L-Aspartate <=> ADP + 4-Phospho-L-aspartate (R00480, EC 2.7.2.4). Catalysed by aspartate kinase: lysC (CTDLC_0362).
Step 2: 4-Phospho-L-aspartate => L-Aspartate 4-semialdehyde. L-Aspartate 4-semialdehyde + Orthophosphate + NADP+ <=> 4-Phospho-L-aspartate + NADPH + H+ (R02291, EC 1.2.1.11). Catalysed by aspartate-semialdehyde dehydrogenase: asd (CTDLC_0363).
Step 3: L-Aspartate 4-semialdehyde => (2S,4S)-4-Hydroxy-2,3,4,5-tetrahydrodipicolinate. L-Aspartate 4-semialdehyde + Pyruvate <=> (2S,4S)-4-Hydroxy-2,3,4,5-tetrahydrodipicolinate + H2O (R10147, EC 4.3.3.7). Catalysed by 4-hydroxy-tetrahydrodipicolinate synthase: dapA (CTDLC_0361).
Step 4: (2S,4S)-4-Hydroxy-2,3,4,5-tetrahydrodipicolinate => 2,3,4,5-Tetrahydrodipicolinate. 2,3,4,5-Tetrahydrodipicolinate + NAD+ + H2O <=> (2S,4S)-4-Hydroxy-2,3,4,5-tetrahydrodipicolinate + NADH + H+ (R04198, EC 1.17.1.8). Catalysed by 4-hydroxy-tetrahydrodipicolinate reductase: dapB (CTDLC_0364). Alternatively: 2,3,4,5-Tetrahydrodipicolinate + NADP+ + H2O <=> (2S,4S)-4-Hydroxy-2,3,4,5-tetrahydrodipicolinate + NADPH + H+ (R04199, EC 1.17.1.8). Catalysed by 4-hydroxy-tetrahydrodipicolinate reductase: dapB.
Step 5: 2,3,4,5-Tetrahydrodipicolinate => LL-2,6-Diaminoheptanedioate. LL-2,6-Diaminoheptanedioate + 2-Oxoglutarate <=> 2,3,4,5-Tetrahydrodipicolinate + L-Glutamate + H2O (R07613, EC 2.6.1.83). Catalysed by LL-diaminopimelate aminotransferase: aspC (CTDLC_0390).
Step 6: LL-2,6-Diaminoheptanedioate <=> meso-2,6-Diaminoheptanedioate (R02735, EC 5.1.1.7). Catalysed by diaminopimelate epimerase: dapF (CTDLC_0430).
Step 7: meso-2,6-Diaminoheptanedioate => L-Lysine. Reaction R00451. No gene is listed for this step.

Further reactions
  Indoleglycerol phosphate => L-Tryptophan. L-Serine + Indoleglycerol phosphate <=> L-Tryptophan + D-Glyceraldehyde 3-phosphate + H2O (R02722, EC 4.2.1.20). Catalysed by tryptophan synthase alpha chain: trpA (CTDLC_0171); tryptophan synthase beta chain: trpB (CTDLC_0170).
  D-Fructose 6-phosphate <=> D-Fructose 1,6-bisphosphate. ATP + D-Fructose 6-phosphate <=> ADP + D-Fructose 1,6-bisphosphate (R00756, EC 2.7.1.11). Catalysed by 6-phosphofructokinase 1: pfkA_1 (CTDLC_0205).
  D-Fructose 1,6-bisphosphate <=> D-Glyceraldehyde 3-phosphate. D-Fructose 1,6-bisphosphate <=> Glycerone phosphate + D-Glyceraldehyde 3-phosphate (R01068, EC 4.1.2.13). Catalysed by fructose-bisphosphate aldolase, class I: dhnA (CTDLC_0215).
  Phenylpyruvate => L-Phenylalanine. L-Phenylalanine + 2-Oxoglutarate <=> Phenylpyruvate + L-Glutamate (R00694, EC 2.6.1.1). Catalysed by aspartate aminotransferase: tyrB (CTDLC_0637).
  3-(4-Hydroxyphenyl)pyruvate => L-Tyrosine. L-Tyrosine + 2-Oxoglutarate <=> 3-(4-Hydroxyphenyl)pyruvate + L-Glutamate (R00734, EC 2.6.1.1). Catalysed by aspartate aminotransferase: tyrB.
  L-Aspartate <=> Oxaloacetate. L-Aspartate + 2-Oxoglutarate <=> Oxaloacetate + L-Glutamate (R00355, EC 2.6.1.1). Catalysed by aspartate aminotransferase: tyrB.
  Glycine <=> L-Serine. 5,10-Methylenetetrahydrofolate + Glycine + H2O <=> Tetrahydrofolate + L-Serine (R00945, EC 2.1.2.1). Catalysed by glycine hydroxymethyltransferase: glyA (CTDLC_0432).

Modules complete in this genome
  Shikimate pathway, phosphoenolpyruvate + erythrose-4P => chorismate (M00022)
  Glycolysis, core module involving three-carbon compounds (M00002)
  Pentose phosphate pathway, non-oxidative phase, fructose-6P => ribose-5P (M00007)
